ecoli_k12-draft (kshitijtandon/fisabio-gapseq-workshop): GDP-D-rhamnose biosynthesis
Organism: an organism or community that the file does not name
3 reactions and 2 genes.

1. GDP-mannose 4,6-hydro-lyase (GDP-4-dehydro-6-deoxy-D-mannose-forming), EC 4.2.1.47
   GDP-mannose => H2O + GDP-4-dehydro-D-rhamnose  (cytosol)
   Genes: NP_416557.1
   KEGG R00888; MetaNetX MNXR100377

2. GDP-6-deoxy-D-mannose:NAD+ 4-oxidoreductase, EC 1.1.1.281, 1.1.1.187
   NAD + GDP-D-rhamnose <=> H+ + NADH + GDP-4-dehydro-D-rhamnose  (cytosol)
   Genes: NP_416556.1
   KEGG R03397; MetaNetX MNXR108145

3. GDP-6-deoxy-D-mannose:NADP+ 4-oxidoreductase, EC 1.1.1.281, 1.1.1.187
   NADP + GDP-D-rhamnose <=> H+ + NADPH + GDP-4-dehydro-D-rhamnose  (cytosol)
   Genes: NP_416556.1
   KEGG R03399; MetaNetX MNXR108147